Th2_Cell_SpecificModel (HelikarLab/COMO): Protein formation
Organism: Homo sapiens
2 reactions.

1. PROTEIN BS
   0.6 L-Alanine + 0.377 L-Arginine + 0.2881 L-Asparagine + 0.359 L-Aspartate + 0.145 L-Cysteine + 0.322 L-Glutamine + 0.386 L-Glutamate + 0.538 Glycine + 0.143 L-Histidine + 0.324 L-Isoleucine + 0.564 L-Leucine + 0.57 L-Lysine + 0.138 L-Methionine + 0.219 L-Phenylalanine + 0.313 L-Proline + 0.43 L-Serine + 0.386 L-Threonine + 0.044 L-Tryptophan + 0.182 L-Tyrosine + 0.416 L-Valine => protein  (cytoplasm)

Boundary reactions, cytoplasm, leaves the system: protein.